# Selenocompound metabolism - Streptococcus agalactiae 138P
KEGG pathway sagp00450
Organism: Streptococcus agalactiae 138P (Prokaryotes > Bacteria > Bacilli > Streptococcus)
Projected from a reference pathway through KEGG orthologs, so not all of it need apply to this organism.
Class: Metabolism > Metabolism of other amino acids

Reactions:
L-Selenocysteine => L-Alanine + Hydrogen selenide. L-Selenocysteine + Reduced acceptor <=> Hydrogen selenide + L-Alanine + Acceptor (R03599, EC 4.4.1.16). Catalysed by cysteine desulfurase / selenocysteine lyase: V193_01775.
L-Selenocystathionine => Selenohomocysteine. L-Selenocystathionine + H2O <=> Selenohomocysteine + Ammonia + Pyruvate (R04941, EC 4.4.1.13). Catalysed by cysteine-S-conjugate beta-lyase: V193_07060.
Selenohomocysteine => L-Selenomethionine. Selenohomocysteine + 5-Methyltetrahydropteroyltri-L-glutamate <=> L-Selenomethionine + Tetrahydropteroyltri-L-glutamate (R09365, EC 2.1.1.13, 2.1.1.14). Catalysed by 5-methyltetrahydropteroyltriglutamate--homocysteine methyltransferase: V193_08805; methionine synthase / methylenetetrahydrofolate reductase (NADH): V193_08800.
L-Selenomethionine => Selenomethionyl-tRNA(Met). ATP + L-Selenomethionine + tRNA(Met) <=> AMP + Diphosphate + Selenomethionyl-tRNA(Met) (R04773, EC 6.1.1.10). Catalysed by methionyl-tRNA synthetase: V193_06935.
Selenite => Hydrogen selenide. Hydrogen selenide + 3 NADP+ + 3 H2O <=> Selenite + 3 NADPH + 5 H+ (R03596, EC 1.8.1.9). Catalysed by thioredoxin reductase (NADPH): V193_00380.
Methylselenic acid => Methaneselenol. 2 NADPH + 2 H+ + Methylselenic acid <=> 2 NADP+ + 2 H2O + Methaneselenol (R09372, EC 1.8.1.9). Catalysed by thioredoxin reductase (NADPH): V193_00380.
